allOutput (diCenzo-GC/S_meliloti_pSymA_swapping): Glycerophospholipid metabolism
Organism: an organism or community that the file does not name
6 reactions and 7 genes.
The model file names no subsystems; reactions are grouped by the subsystem or pathway that their identifiers have in BiGG, VMH, KEGG or MetaCyc, so a group may be only a fragment of its pathway.

- H2O + Glycerophosphocholine -> Glycerol-3-phosphate + Choline in the cytosol. sn-Glycero-3-phosphocholine glycerophosphohydrolase (EC 3.1.4.2, 3.1.4.46), encoded by (smc00620 or smc02104 or smc03129 or smc02646) or ((smc00620 or smc02104 or smc03129 or smc02646)).
- NAD + Glycerol-3-phosphate <-> NADH + H+ + Glycerone-phosphate in the cytosol. sn-Glycerol-3-phosphate:NAD+ 2-oxidoreductase (EC 1.1.1.8, 1.1.1.94), encoded by smc03229 or (smc03229).
- NADP + Glycerol-3-phosphate <-> NADPH + H+ + Glycerone-phosphate in the cytosol. sn-Glycerol-3-phosphate:NADP+ 2-oxidoreductase (EC 1.1.1.94), encoded by smc03229 or (smc03229).
- FAD + Glycerol-3-phosphate <-> FADH2 + Glycerone-phosphate in the cytosol. sn-Glycerol-3-phosphate:(acceptor) 2-oxidoreductase (EC 1.1.5.3, 1.1.99.5), encoded by smc02520 or (smc02520).
- Choline + CDP-1,2-dioctadec-11-enoylglycerol <-> Lecithin + CMP in the cytosol. CDP-diacylglycerol:choline O-phosphatidyltransferase (EC 2.7.8.24), encoded by smc00247 or smc00247.
- H2O + Glycerophosphoethanolamine -> Glycerol-3-phosphate + Aminoethanol in the cytosol. sn-Glycero-3-phosphoethanolamine glycerophosphohydrolase (EC 3.1.4.2, 3.1.4.46), encoded by (smc00620 or smc02104 or smc03129 or smc02646) or ((smc00620 or smc02104 or smc03129 or smc02646)).

Genes: smc03229, smc02520, smc00620, smc02104, smc03129, smc02646, smc00247